Cardiolipin Biosynthesis CL(10:0/i-13:0/a-15:0/17:0) (SMP0180808)

Organism: Homo sapiens
Category: Metabolite Pathway / Metabolic

Summary:
Cardiolipin (CL) is an important component of the inner mitochondrial membrane where it constitutes about 20% of the total lipid composition. It is essential for the optimal function of numerous enzymes that are involved in mitochondrial energy metabolism (Wikipedia). Cardiolipin biosynthesis occurs mainly in the mitochondria, but there also exists an alternative synthesis route for CDP-diacylglycerol that takes place in the endoplasmic reticulum. This second route may supplement this pathway. All membrane-localized enzymes are coloured dark green in the image. First, dihydroxyacetone phosphate (or glycerone phosphate) from glycolysis is used by the cytosolic enzyme glycerol-3-phosphate dehydrogenase [NAD(+)] to synthesize sn-glycerol 3-phosphate. Second, the mitochondrial outer membrane enzyme glycerol-3-phosphate acyltransferase esterifies an acyl-group to the sn-1 position of sn-glycerol 3-phosphate to form 1-acyl-sn-glycerol 3-phosphate (lysophosphatidic acid or LPA). Third, the enzyme 1-acyl-sn-glycerol-3-phosphate acyltransferase converts LPA into phosphatidic acid (PA or 1,2-diacyl-sn-glycerol 3-phosphate) by esterifying an acyl-group to the sn-2 position of the glycerol backbone. PA is then transferred to the inner mitochondrial membrane to continue cardiolipin synthesis. Fourth, magnesium-dependent phosphatidate cytidylyltransferase catalyzes the conversion of PA into CDP-diacylglycerol. Fifth, CDP-diacylglycerol--glycerol-3-phosphate 3-phosphatidyltransferase synthesizes phosphatidylglycerophosphate (PGP). Sixth, phosphatidylglycerophosphatase and protein-tyrosine phosphatase dephosphorylates PGP to form phosphatidylglycerol (PG). Last, cardiolipin synthase catalyzes the synthesis of cardiolipin by transferring a phosphatidyl group from a second CDP-diacylglycerol to PG. It requires a divalent metal cation cofactor.

Reactions among these elements:
1. Dihydroxyacetone phosphate + NADH => Glycerol 3-phosphate + NAD; catalyst: Glycerol-3-phosphate dehydrogenase [NAD(+)], cytoplasmic (GPD1)
2. Decanoyl-CoA + Glycerol 3-phosphate => Coenzyme A + LysoPA(10:0/0:0); catalyst: Glycerol-3-phosphate acyltransferase (GPAM), glycerol-3-phosphate acyltransferase
3. LysoPA(10:0/0:0) + Isotridecanoyl-CoA => Coenzyme A + PA(10:0/i-13:0); catalyst: 1-Acyl-sn-glycerol-3-phosphate acyltransferase epsilon

Proteins:
Glycerol-3-phosphate dehydrogenase [NAD(+)], cytoplasmic (GPD1, P21695); 1-Acyl-sn-glycerol-3-phosphate acyltransferase epsilon (AGPAT5, Q9NUQ2); Phosphatidate cytidylyltransferase 2 (CDS2, O95674); CDP-diacylglycerol--glycerol-3-phosphate 3-phosphatidyltransferase, mitochondrial (PGS1, Q32NB8); Phosphatidylglycerophosphatase and protein-tyrosine phosphatase 1 (PTPMT1, Q8WUK0); Cardiolipin synthase (CRLS1, Q9UJA2); Glycerol-3-phosphate acyltransferase

Genes in the diagram:
GPAM

Metabolites:
Coenzyme A; Cytidine monophosphate; Cytidine triphosphate; Decanoyl-CoA; Dihydroxyacetone phosphate; Glycerol 3-phosphate; Hydrogen Ion; Isotridecanoyl-CoA; LysoPA(10:0/0:0); NAD; NADH; PA(10:0/i-13:0); PG(16:0/16:0); Phosphate; Pyrophosphate; Water

References:
PMID 16678169, PMID 21173190, PMID 22409430, PMID 18238778, PMID 16460752, PMID 24549054, PMID 7772607, PMID 14702039, PMID 17974005